R_gnavus (DriesClose/Validation-PaRMMoSaHN): trans-4-hydroxy-L-proline degradation I
Organism: an organism or community that the file does not name
3 reactions and 4 genes.

reaction | equation | compartment | EC | gene rule | PMID
rxn00328_c0: 4-hydroxy-2-oxoglutarate glyoxylate-lyase (pyruvate-forming) | 4-Hydroxy-2-oxoglutarate <=> Pyruvate + Glyoxalate | cytosol | 4.1.3.16, 4.1.2.1, 4.1.2.31 | BPNJPA_12335 | -
rxn15044_c0: D-4-Hydroxy-2-oxoglutarate glyoxylate-lyase | (2R)-2-hydroxy-4-oxopentanedioate <=> Pyruvate + Glyoxalate | cytosol | 4.1.1.112, 4.1.1.3, 7.2.4.2 | BPNJPA_07125 and BPNJPA_07130 | -
rxn15507_c0: L-erythro-4-Hydroxyglutamate:2-oxoglutarate aminotransferase | 2-Oxoglutarate + (2S,4R)-2-amino-4-hydroxypentanedioate <=> L-Glutamate + (2R)-2-hydroxy-4-oxopentanedioate | cytosol | 2.6.1.1 | BPNJPA_14310 | -

Genes: BPNJPA_12335, BPNJPA_07125, BPNJPA_07130, BPNJPA_14310